PWY66-429 in an organism or community that the file does not name
Subsystem of MAG4 (Sahak212/metabolic_models), a genome-scale metabolic model of an organism or community that the file does not name. It holds 9 reactions and 8 genes.

1. Octanoyl-[acyl-carrier protein]:malonyl-[acyl-carrier-protein] C-acyltransferase (decarboxylating) (rxn05343_c0), EC 2.3.1.85, 2.3.1.86
   H+ + Octanoyl-ACP + Malonyl-acyl-carrierprotein- → CO2 + 3-oxodecanoyl-acp + ACP  (cytosol)
   Genes: contig_1_38760_37165 or contig_2_708252_709670 or contig_2_866264_867715 or contig_3_343705_345117 or contig_4_751444_749849 or contig_4_15291_14071 or contig_4_19267_18299

2. acetyl-CoA:[acyl-carrier-protein] S-acetyltransferase (rxn05349_c0), EC 2.3.1.85, 2.3.1.86
   Acetyl-CoA + ACP ⇌ CoA + Acetyl-ACP  (cytosol)
   Genes: contig_1_38760_37165 or contig_2_708252_709670 or contig_2_866264_867715 or contig_3_343705_345117 or contig_4_19267_18299 or contig_4_751444_749849

3. Acyl-[acyl-carrier-protein]:malonyl-[acyl-carrier-protein] C-acyltransferase (decarboxylating) (rxn05347_c0), EC 2.3.1.85, 2.3.1.86
   H+ + Malonyl-acyl-carrierprotein- + Acetyl-ACP → CO2 + Acetoacetyl-ACP + ACP  (cytosol)
   Genes: contig_1_38760_37165 or contig_2_708252_709670 or contig_2_866264_867715 or contig_3_343705_345117 or contig_4_751444_749849 or contig_4_15291_14071 or contig_4_19267_18299

4. Malonyl-CoA:[acyl-carrier-protein] S-malonyltransferase (rxn05465_c0), EC 2.3.1.85, 2.3.1.86
   Malonyl-CoA + ACP → CoA + Malonyl-acyl-carrierprotein-  (cytosol)
   Genes: contig_1_38760_37165 or contig_2_708252_709670 or contig_2_866264_867715 or contig_3_343705_345117 or contig_4_751444_749849 or contig_4_17315_16395

5. Tetradecanoyl-[acyl-carrier protein]:malonyl-[acyl-carrier-protein] C-acyltransferase (decarboxylating) (rxn05344_c0), EC 2.3.1.85, 2.3.1.86
   H+ + Myristoyl-ACP + Malonyl-acyl-carrierprotein- → CO2 + 3-oxohexadecanoyl-acp + ACP  (cytosol)
   Genes: contig_1_38760_37165 or contig_2_708252_709670 or contig_2_866264_867715 or contig_3_343705_345117 or contig_4_751444_749849 or contig_4_15291_14071 or contig_4_19267_18299

6. dodecanoyl-[acyl-carrier-protein]:malonyl-[acyl-carrier-protein] C-acyltransferase (decarboxylating) (rxn05345_c0), EC 2.3.1.85, 2.3.1.86
   H+ + Dodecanoyl-ACP + Malonyl-acyl-carrierprotein- → CO2 + 3-oxotetradecanoyl-acp + ACP  (cytosol)
   Genes: contig_1_38760_37165 or contig_2_708252_709670 or contig_2_866264_867715 or contig_3_343705_345117 or contig_4_751444_749849 or contig_4_15291_14071 or contig_4_19267_18299

7. butyryl-[acyl-carrier protein]:malonyl-[acyl-carrier-protein] C-acyltransferase (decarboxylating) (rxn05346_c0), EC 2.3.1.85, 2.3.1.86
   H+ + Butyryl-ACP + Malonyl-acyl-carrierprotein- → CO2 + 3-Oxohexanoyl-[acp] + ACP  (cytosol)
   Genes: contig_1_38760_37165 or contig_2_708252_709670 or contig_2_866264_867715 or contig_3_343705_345117 or contig_4_751444_749849 or contig_4_15291_14071 or contig_4_19267_18299

8. Decanoyl-[acyl-carrier protein]:malonyl-[acyl-carrier-protein] C-acyltransferase (decarboxylating) (rxn05348_c0), EC 2.3.1.85, 2.3.1.86
   H+ + Decanoyl-ACP + Malonyl-acyl-carrierprotein- → CO2 + 3-oxododecanoyl-acp + ACP  (cytosol)
   Genes: contig_1_38760_37165 or contig_2_708252_709670 or contig_2_866264_867715 or contig_3_343705_345117 or contig_4_751444_749849 or contig_4_15291_14071 or contig_4_19267_18299

9. hexanoyl-[acyl-carrier protein]:malonyl-[acyl-carrier-protein] C-acyltransferase (decarboxylating) (rxn05350_c0), EC 2.3.1.85, 2.3.1.86
   H+ + Hexanoyl-ACP + Malonyl-acyl-carrierprotein- → CO2 + 3-oxooctanoyl-acp + ACP  (cytosol)
   Genes: contig_1_38760_37165 or contig_2_708252_709670 or contig_2_866264_867715 or contig_3_343705_345117 or contig_4_751444_749849 or contig_4_15291_14071 or contig_4_19267_18299

Genes: contig_1_38760_37165, contig_2_708252_709670, contig_2_866264_867715, contig_3_343705_345117, contig_4_751444_749849, contig_4_15291_14071, contig_4_19267_18299, contig_4_17315_16395